A KEGG organism pathway
Organism: Escherichia coli O17:K52:H18 UMN026 (ExPEC) (Prokaryotes > Bacteria > Enterobacteria > Escherichia)
Genes are placed on KEGG's reference pathway by orthology. The organism may not use every step.

Reaction sequence 1
1) L-Glutamate => N-Acetyl-L-glutamate. Acetyl-CoA + L-Glutamate <=> CoA + N-Acetyl-L-glutamate (R00259, EC 2.3.1.1). Catalysed by amino-acid N-acetyltransferase: argA (ECUMN_3145).
2) N-Acetyl-L-glutamate => N-Acetyl-L-glutamate 5-phosphate. ATP + N-Acetyl-L-glutamate <=> ADP + N-Acetyl-L-glutamate 5-phosphate (R02649, EC 2.7.2.8). Catalysed by acetylglutamate kinase: argB (ECUMN_4490).
3) N-Acetyl-L-glutamate 5-phosphate => N-Acetyl-L-glutamate 5-semialdehyde. N-Acetyl-L-glutamate 5-semialdehyde + Orthophosphate + NADP+ <=> N-Acetyl-L-glutamate 5-phosphate + NADPH + H+ (R03443, EC 1.2.1.38). Catalysed by N-acetyl-gamma-glutamyl-phosphate reductase: argC (ECUMN_4489).
4) N-Acetyl-L-glutamate 5-semialdehyde => N-Acetylornithine. N-Acetylornithine + 2-Oxoglutarate <=> N-Acetyl-L-glutamate 5-semialdehyde + L-Glutamate (R02283, EC 2.6.1.11). Catalysed by acetylornithine/N-succinyldiaminopimelate aminotransferase: argD (ECUMN_3822).
5) N-Acetylornithine => L-Ornithine. N-Acetylornithine + H2O <=> Acetate + L-Ornithine (R00669, EC 3.5.1.16). Catalysed by acetylornithine deacetylase: argE (ECUMN_4488).

Reaction sequence 2
1) Carbamoyl phosphate + L-Ornithine => L-Citrulline. Carbamoyl phosphate + L-Ornithine <=> Orthophosphate + L-Citrulline (R01398, EC 2.1.3.3). Catalysed by ornithine carbamoyltransferase: argI (ECUMN_4786).
2) L-Citrulline + L-Aspartate => N-(L-Arginino)succinate. ATP + L-Citrulline + L-Aspartate <=> AMP + Diphosphate + N-(L-Arginino)succinate (R01954, EC 6.3.4.5). Catalysed by argininosuccinate synthase: argG (ECUMN_3653).
3) N-(L-Arginino)succinate => L-Arginine + Fumarate. N-(L-Arginino)succinate <=> Fumarate + L-Arginine (R01086, EC 4.3.2.1). Catalysed by argininosuccinate lyase: argH (ECUMN_4491).

Reaction sequence 3 (genes listed for only part of it)
1) Ammonia => L-Glutamine. ATP + L-Glutamate + Ammonia <=> ADP + Orthophosphate + L-Glutamine (R00253, EC 6.3.1.2). Catalysed by glutamine synthetase: glnA (ECUMN_4393).
2) L-Glutamine => Carbamoyl phosphate. 2 ATP + L-Glutamine + HCO3- + H2O <=> 2 ADP + Orthophosphate + L-Glutamate + Carbamoyl phosphate (R00575, EC 6.3.5.5). Catalysed by carbamoyl-phosphate synthase large subunit: carB (ECUMN_0034); carbamoyl-phosphate synthase small subunit: carA (ECUMN_0033).
3) Carbamoyl phosphate => L-Citrulline. Reaction R01398 (argI), as in step 1 of reaction sequence 2.
4) L-Citrulline => N-(L-Arginino)succinate. Reaction R01954 (argG), as in step 2 of reaction sequence 2.
5) N-(L-Arginino)succinate => L-Arginine. Reaction R01086 (argH), as in step 3 of reaction sequence 2.
6) L-Arginine => CO2 + Ammonia. Reaction R13308. No gene is listed for this step.

Further reactions
* N-Acetyl-L-citrulline => L-Citrulline. N-Acetyl-L-citrulline + H2O <=> Acetate + L-Citrulline (R09107, EC 3.5.1.16). Catalysed by acetylornithine deacetylase: argE.
* Ammonia <=> Carbamoyl phosphate. ATP + Ammonia + HCO3- <=> ADP + Carbamoyl phosphate + H2O (R00150, EC 2.7.2.2). Catalysed by carbamate kinase: yahI (ECUMN_0361), ybcF (ECUMN_0561), yqeA (ECUMN_3217).
* L-Glutamate <=> Ammonia. L-Glutamate + NADP+ + H2O <=> 2-Oxoglutarate + Ammonia + NADPH + H+ (R00248, EC 1.4.1.4). Catalysed by glutamate dehydrogenase (NADP+): gdhA (ECUMN_2049).
* L-Glutamine => Ammonia. L-Glutamine + H2O <=> L-Glutamate + Ammonia (R00256, EC 3.5.1.2, 6.3.5.5). Catalysed by glutaminase: ybaS (ECUMN_0524), yneH (ECUMN_1792); carbamoyl-phosphate synthase large subunit: carB; carbamoyl-phosphate synthase small subunit: carA.
* 2-Oxoglutarate => L-Glutamate. L-Alanine + 2-Oxoglutarate <=> Pyruvate + L-Glutamate (R00258, EC 2.6.1.2). Catalysed by alanine-synthesizing transaminase: yfbQ (ECUMN_2629).
* 2-Oxoglutarate => L-Glutamate. L-Aspartate + 2-Oxoglutarate <=> Oxaloacetate + L-Glutamate (R00355, EC 2.6.1.1). Catalysed by aspartate aminotransferase: aspC (ECUMN_1122).

Compounds on the reference map, across all species
CO2; Ammonia; L-Glutamate; 2-Oxoglutarate; L-Aspartate; L-Arginine; L-Glutamine; L-Ornithine; Urea; Fumarate; Carbamoyl phosphate; L-Citrulline; N-Acetylornithine; N-Acetyl-L-glutamate; Urea-1-carboxylate; N-Acetyl-L-glutamate 5-semialdehyde; N-(L-Arginino)succinate; N-Acetyl-L-glutamate 5-phosphate; N-Acetyl-L-citrulline; LysW-L-glutamate; LysW-L-glutamyl 5-phosphate; LysW-L-glutamate 5-semialdehyde; LysW-L-ornithine

Name of this pathway: Arginine biosynthesis - Escherichia coli O17:K52:H18 UMN026 (ExPEC)
KEGG pathway eum00220
Class: Metabolism > Amino acid metabolism

Modules complete in this genome
* Ornithine biosynthesis, glutamate => ornithine (M00028)
* Arginine biosynthesis, ornithine => arginine (M00844)

Related pathways
* Citrate cycle (TCA cycle); Pyrimidine metabolism; Alanine, aspartate and glutamate metabolism; Arginine and proline metabolism; D-Amino acid metabolism; Nitrogen metabolism
